Glycine, serine, alanine, and threonine metabolism in Escherichia coli str K 12 substr MDS42
Subsystem of AGORA2 Escherichia coli str K 12 substr MDS42, a genome-scale metabolic model of Escherichia coli str K 12 substr MDS42, version 2.01. It holds 20 reactions and 23 genes.

reaction | equation | compartment | EC | gene rule | PMID
ASPKi: aspartate kinase, irreversible | L-aspartate + ATP → 4-Phospho-L-aspartate + ADP | cytosol | - | 1110693.3.1.peg or 1110693.3.3372.peg or 1110693.3.3450.peg | -
ASAD: aspartate-semialdehyde dehydrogenase | L-Aspartate 4-semialdehyde + NADP+ + phosphate ⇌ 4-Phospho-L-aspartate + H+ + NADPH | cytosol | 1.2.1.11 | 1110693.3.2866_2.peg | -
CHOLD: choline dehydrogenase | Choline + NAD+ → betaine aldehyde + H+ + NADH | cytosol | 1.1.1.-, 1.1.1.1 | ECMDS42_RS01205 | -
BETALDHx: betaine-aldehyde dehydrogenase | betaine aldehyde + H2O + NAD+ → glycine betaine + 2 H+ + NADH | cytosol | 1.2.1.8 | ECMDS42_RS01210 | -
BETALDHy: betaine-aldehyde dehydrogenase | betaine aldehyde + H2O + NADP+ → glycine betaine + 2 H+ + NADPH | cytosol | 1.2.1.8 | ECMDS42_RS01210 | -
HSDx: homoserine dehydrogenase (NADH) | L-homoserine + NAD+ ⇌ L-Aspartate 4-semialdehyde + H+ + NADH | cytosol | 1.1.1.3 | 1110693.3.1_1.peg or 1110693.3.3372_1.peg | -
HSDy: homoserine dehydrogenase (NADPH) | L-homoserine + NADP+ ⇌ L-Aspartate 4-semialdehyde + H+ + NADPH | cytosol | 1.1.1.3 | 1110693.3.1.peg or 1110693.3.3372.peg | -
HSK: homoserine kinase | ATP + L-homoserine → ADP + H+ + O-phosphonato-L-homoserine(2-) | cytosol | 2.7.1.39 | 1110693.3.2_6.peg | -
THRS: Threonine Synthase | H2O + O-phosphonato-L-homoserine(2-) → phosphate + L-threonine | cytosol | 4.2.3.1 | 1110693.3.3.peg | -
THRAi: Threonine aldolase | L-threonine → Acetaldehyde + Glycine | cytosol | - | 1110693.3.720.peg | -
GCCa: glycine-cleavage complex | Glycine + H+ + Lipoylprotein → S-Aminomethyldihydrolipoylprotein + CO2 | cytosol | 1.4.4.2 | ECMDS42_RS12305 | -
GCCb: glycine cleavage complex | S-Aminomethyldihydrolipoylprotein + 5,6,7,8-Tetrahydrofolate → Dihydrolipolprotein + 5,10-Methylenetetrahydrofolate + Ammonium | cytosol | 2.1.2.10 | ECMDS42_RS12315 and ECMDS42_RS12310 | -
GCCc: glycine-cleavage complex | Dihydrolipolprotein + NAD+ → H+ + Lipoylprotein + NADH | cytosol | 1.8.1.4 | ECMDS42_RS00560 or (ECMDS42_RS12305 and ECMDS42_RS12310) or unknown genes and ECMDS42_RS12310) | -
GHMT2r: Glycine Hydroxymethyltransferase, Reversible | L-serine + 5,6,7,8-Tetrahydrofolate ⇌ Glycine + H2O + 5,10-Methylenetetrahydrofolate | cytosol | 2.1.2.1 | 1110693.3.2087.peg | -
GLYAT: glycine C-acetyltransferase | Acetyl-CoA + Glycine ⇌ L-2-amino-3-oxobutanoic acid + CoA | cytosol | 2.3.1.29 | 1110693.3.3052_4.peg | -
THRD: L-threonine dehydrogenase | NAD+ + L-threonine → L-2-amino-3-oxobutanoic acid + H+ + NADH | cytosol | 1.1.1.103 | 1110693.3.3051.peg | -
THRD_L: L-Threonine Deaminase | L-threonine → 2-Oxobutanoate + Ammonium | cytosol | 4.3.1.19 | 1110693.3.2575_2.peg or 1110693.3.3201_3.peg | -
PSERT: Phosphoserine Transaminase | 3-phosphonatooxypyruvate(3-) + L-glutamate → 2-Oxoglutarate + O-Phospho-L-serine | cytosol | 2.6.1.52 | 1110693.3.758_2.peg | -
PSP_L: Phosphoserine Phosphatase (L-Serine) | H2O + O-Phospho-L-serine → phosphate + L-serine | cytosol | 3.1.3.3 | 1110693.3.3744_4.peg | -
SERD_D: d_Serine deaminase | D-serine → Ammonium + Pyruvate | cytosol | 4.3.1.18 | ECMDS42_RS09845 | -

Genes: 1110693.3.2866_2.peg, 1110693.3.1.peg, 1110693.3.3372.peg, 1110693.3.3450.peg, ECMDS42_RS01210, ECMDS42_RS01205, ECMDS42_RS12305, ECMDS42_RS12315, ECMDS42_RS12310, ECMDS42_RS00560, 1110693.3.2087.peg, 1110693.3.3052_4.peg, 1110693.3.1_1.peg, 1110693.3.3372_1.peg, 1110693.3.2_6.peg, 1110693.3.758_2.peg, 1110693.3.3744_4.peg, ECMDS42_RS09845, 1110693.3.720.peg, 1110693.3.3051.peg, 1110693.3.2575_2.peg, 1110693.3.3201_3.peg, 1110693.3.3.peg